Holdemania_filiformis_VPI_J1_31B_1_DSM_12042 (opencobra/cobratoolbox): Glutathione metabolism
Organism: Holdemania filiformis
4 reactions and 6 genes.

- L-glutamate(1-) + L-3-Cyanoalanine ⇌ H2O + gamma-Glutamyl-beta-cyanoalanine in the cytosol. (5-Glutamyl)-peptide:amino-acid 5-glutamyltransferase, encoded by 545696.5.peg.892.
- H+ + L-glutamate(1-) + L-3-Cyanoalanine → H2O + CO2 + gamma-Glutamyl-3-aminopropiononitrile in the cytosol. (5-Glutamyl)-peptide:amino-acid 5-glutamyltransferase, encoded by 545696.5.peg.892.
- H2O + L-cysteinylglycine → Glycine + L-cysteine in the cytosol. alanyl aminopeptidase (cys-gly) (EC 3.4.11.1, 3.4.11.2, 3.4.11.23), encoded by 545696.5.peg.1170 or 545696.5.peg.1615 or 545696.5.peg.1909 or 545696.5.peg.3181 or 545696.5.peg.3419.
- L-glutamate(1-) + L-cysteinylglycine → H2O + Reduced glutathione in the cytosol. Gamma-glutamyltransferase, encoded by 545696.5.peg.892.

Genes: 545696.5.peg.892, 545696.5.peg.1170, 545696.5.peg.1615, 545696.5.peg.1909, 545696.5.peg.3181, 545696.5.peg.3419